Reactions with no subsystem in Yarrowia lipolytica CLIB122
Subsystem of Model Exported from COBRA Toolbox (27410/group-assingment-team-10), a genome-scale metabolic model of Yarrowia lipolytica CLIB122. It holds 8 reactions.

1. HCO3 equilibration reaction, EC 4.2.1.1
   CO2 + H2O <=> H + Bicarbonate  (cytoplasm)

2. HCO3 equilibration reaction, EC 4.2.1.1
   CO2 + H2O <=> H + Bicarbonate  (mitochondrion)

3. HCO3 equilibrium reaction nuclear, EC 4.2.1.1
   CO2 + H2O <=> H + Bicarbonate  (nucleus)

4. D 12 desaturase
   octadecenoate n C181 [cytoplasm] + 2 Nicotinamide adenine dinucleotide phosphate reduced [cytoplasm] + 2 O2 [cytoplasm] => linoleate [cytoplasm] + 2 NADP+ [mitochondrion] + 2 H2O [cytoplasm]

5. D 9 Elongase
   Malonyl_CoA [cytoplasm] + linoleate [cytoplasm] + 2 Nicotinamide adenine dinucleotide phosphate reduced [cytoplasm] + 2 H [cytoplasm] => EDA [cytoplasm] + H2O [cytoplasm] + CO2 [cytoplasm] + 2 NADP+ [mitochondrion] + Coenzyme_A [cytoplasm]

6. D 8 desaturase
   EDA [cytoplasm] + 2 Nicotinamide adenine dinucleotide phosphate reduced [cytoplasm] + 2 O2 [cytoplasm] => DGLA [cytoplasm] + 2 NADP+ [mitochondrion] + 2 H2O [cytoplasm]

7. D 5 desaturase
   DGLA [cytoplasm] + 2 Nicotinamide adenine dinucleotide phosphate reduced [cytoplasm] + 2 O2 [cytoplasm] => ARA [cytoplasm] + 2 NADP+ [mitochondrion] + 2 H2O [cytoplasm]

8. D17ds
   ARA [cytoplasm] + 2 Nicotinamide adenine dinucleotide phosphate reduced [cytoplasm] + 2 O2 [cytoplasm] => EPA [cytoplasm] + 2 NADP+ [mitochondrion] + 2 H2O [cytoplasm]